A KEGG organism pathway
Organism: Streptomyces sp. MOE7 (Prokaryotes > Bacteria > Actinomycetota > Streptomyces)
The steps and any description are KEGG's general ones. This genome's genes are matched to them by orthology.

Interactions and regulation (reference wiring, genes placed by orthology):
  Key: -> activation, -| inhibition, => induced expression, =| repressed expression, --- binding, -+- dissociation, ..> indirect effect, -/- lost interaction, ... state change.
  STRMOE7_26915 [iscS]/STRMOE7_11565 [iscS] -> STRMOE7_22595 [TST]/STRMOE7_28495 [TST]
  STRMOE7_15105 [moaD]/STRMOE7_22610 [moaD]/STRMOE7_23105 [moaD] --- STRMOE7_25440 [moeZR]
  STRMOE7_15105 [moaD]/STRMOE7_22610 [moaD]/STRMOE7_23105 [moaD] -> STRMOE7_25550 [MOCS2B]
  STRMOE7_26915 [iscS]/STRMOE7_11565 [iscS] -> STRMOE7_25440 [moeZR]

Genes:
  STRMOE7_26915: cysteine desulfurase NifS [K04487; EC 2.8.1.7]
  STRMOE7_11565: cysteine desulfurase [K04487; EC 2.8.1.7]
  STRMOE7_22595: sulfurtransferase [K01011; EC 2.8.1.1, 2.8.1.2]
  STRMOE7_28495: sulfurtransferase [K01011; EC 2.8.1.1, 2.8.1.2]
  STRMOE7_25550: molybdopterin biosynthesis protein MoeE [K03635; EC 2.8.1.12]
  STRMOE7_10035: cyclic pyranopterin phosphate synthase [K03639; EC 4.1.99.22]
  STRMOE7_15105: molybdopterin synthase sulfur carrier subunit [K03636]
  STRMOE7_22610: molybdopterin synthase sulfur carrier subunit [K03636]
  STRMOE7_23105: molybdopterin synthase sulfur carrier subunit [K03636]
  STRMOE7_25440: adenylyltransferase/sulfurtransferase MoeZ [K21147; EC 2.7.7.80, 2.7.7.-, 2.8.1.11, 2.8.1.-]
  STRMOE7_16595: cyclic pyranopterin monophosphate synthase accessory protein [K03637; EC 4.6.1.17]
  STRMOE7_11350: thiamine biosynthesis protein ThiS [K03154]
  cysM (STRMOE7_15100): cysteine synthase B [K21148; EC 2.5.1.113]
  STRMOE7_19095: pyridoxal-5'-phosphate-dependent protein subunit beta [K21148; EC 2.5.1.113]
  STRMOE7_15115: peptidase [K21140; EC 3.13.1.6]

Compounds on the reference map, across all species:
S-Adenosyl-L-methionine; L-Alanine; GTP; L-Cysteine; Thiamine; tRNA uridine; O-Acetyl-L-serine; Molybdopterin; tRNA containing 2-thiouridine; Molybdoenzyme molybdenum cofactor; Precursor Z

This pathway is Sulfur relay system - Streptomyces sp. MOE7.
KEGG pathway stro04122
Class: Genetic Information Processing > Folding, sorting and degradation

Ubiquitin and ubiquitin-like proteins (Ubls) are signalling messengers that control many cellular functions, such as cell proliferation, apoptosis, and DNA repair. It is suggested that Ub-protein modification evolved from prokaryotic sulfurtransfer systems. Molybdenum cofactor (Moco) and thiamin are sulfur-containing cofactors whose biosynthesis includes a key sulfur transfer step that uses unique sulfur carrier proteins, MoaD and ThiS. Ubiquitin, MoaD, and ThiS are all structurally related proteins whose C-termini are activated through adenylation by homologous E1-like enzymes. s2T biosynthesis may share similar chemistry with Moco and thiamin synthesis. In Saccharomyces cerevisiae, Urm1 and Uba4 function as part of a ubl protein conjugation system, though they have sequence homology to bacterial sulfur-transfer enzymes and the ability to function in sulfur transfer.

Related pathways:
  Cysteine and methionine metabolism; Thiamine metabolism; Folate biosynthesis
